Reactions with no subsystem in Escherichia coli KTE51
Subsystem of AGORA2 Escherichia coli KTE51, a genome-scale metabolic model of Escherichia coli KTE51, version 2.01. It holds 38 reactions and 17 genes.

reaction | equation | compartment | EC | gene rule | PMID
ATPS4pp: ATP synthase (four protons for one ATP), periplasmatic | ADP [cytosol] + 4 proton [periplasm] + hydrogenphosphate [cytosol] → ATP [cytosol] + Water [cytosol] + 3 proton [cytosol] | several | - | - | -
CYTBDpp: cytochrome oxidase bd (ubiquinol-8: 2 protons), periplasmatic | 2 proton [cytosol] + 0.5 O2 [cytosol] + Ubiquinol-8 [cytosol] → Water [cytosol] + 2 proton [periplasm] + Ubiquinone-8 [cytosol] | several | - | - | -
FDH2pp: formate dehydrogenase (quinone-8: 2 protons), periplasmatic | Formate [cytosol] + 3 proton [cytosol] + Ubiquinone-8 [cytosol] → Carbon dioxide [cytosol] + 2 proton [periplasm] + Ubiquinol-8 [cytosol] | several | - | - | -
FDMO: FMNH2-dependent monooxygenase | Reduced FMN + Isethionic acid + O2 → FMN + glycolaldehyde + Water + proton + Sulfite | cytosol | 1.14.14.5 | WP_000056006.1 or A1SA_RS09120 | -
FDMO2: FMNH2-dependent monooxygenase (methanesulfonate) | Reduced FMN + methanesulfonate + O2 → formaldehyde + FMN + Water + proton + Sulfite | cytosol | 1.14.14.34, 1.14.14.5, 1.14.14. | WP_000056006.1 or A1SA_RS09120 | -
FDMO3: FMNH2-dependent monooxygenase (ethanesulfonate) | ethanesulfonate + Reduced FMN + O2 → Acetaldehyde + FMN + Water + proton + Sulfite | cytosol | - | A1SA_RS09120 or WP_000056006.1 | -
FDMO4: FMNH2-dependent monooxygenase (butanesulfonate) | butanesulfonate + Reduced FMN + O2 → Butanal + FMN + Water + proton + Sulfite | cytosol | 1.14.14.5 | WP_000056006.1 or A1SA_RS09120 | -
FDMO5: FMN-dependent monooxygenase (hexanesulfonate) | Reduced FMN + hexanesulfonate + O2 → FMN + Water + proton + hexanal + Sulfite | cytosol | - | A1SA_RS09120 or WP_000056006.1 | -
FDMO6: FMNH2-dependent monooxygenase (sulfoacetate) | Reduced FMN + O2 + sulfoacetate → FMN + glyoxylate + Water + proton + Sulfite | cytosol | - | A1SA_RS09120 or WP_000056006.1 | -
FE2DH: Fe2 NAD oxidoreductase | 2 Fe2+ + proton + Nicotinamide adenine dinucleotide ⇌ 2 Fe3+ + Nicotinamide adenine dinucleotide - reduced | cytosol | - | A1SA_RS10040 | -
bio1 | 0.0030965 10-Formyltetrahydrofolate + 0.0030965 2-Demethylmenaquinone 8 + 0.0030965 5-Methyltetrahydrofolate + 0.0030965 acyl carrier protein + 0.025011 Peptidoglycan polymer (n subunits) + 0.0030965 Adenosylcobalamin + 0.42793 L-alanine + 0.0030965 S-Adenosyl-L-methionine + 0.2467 L-arginine + 0.20083 L-asparagine + 0.20083 L-aspartate + 40.1102 ATP + 0.0030965 calcium(2+) + 0.0030965 Chloride + 0.010648 cardiolipin (tetraoctadecanoyl, n-C18:0) + 0.010648 cardiolipin (14-methyl-hexadecanoyl, anteiso-C17) + 0.010648 cardiolipin (15-methyl-hexadecanoyl, iso-C17) + 0.0030965 Coenzyme A + 0.0030965 Co2+ + 0.025011 core oligosaccharide lipid A + 0.084104 CTP + 0.0030965 Cu2+ + 0.076147 L-cysteine + 0.015444 dATP + 0.016597 dCTP + 0.016597 dGTP + DNA replication + 0.02504 dTDP-L-rhamnose + 0.015444 dTTP + 0.0030965 Flavin adenine dinucleotide oxidized + 0.0030965 Fe2+ + 0.0030965 Fe3+ + 0.21909 L-glutamine + 0.21909 L-glutamate + 0.50987 Glycine + 0.0030965 Reduced glutathione + 0.13541 GTP + 35.5403 Water + 0.079264 L-histidine + 0.2418 L-isoleucine + 0.0030965 potassium + 0.02504 KDO(2)-lipid IV(A) with laurate + 0.37539 L-leucine + 0.28544 L-lysine + 0.1278 L-methionine + 0.0030965 magnesium + 0.0030965 Mn2+ + 0.0030965 Menaquinone 8 + 0.0030965 Nicotinamide adenine dinucleotide + 0.0030965 Nicotinamide adenine dinucleotide phosphate + 0.010648 phosphatidylethanolamine (dioctadecanoyl, n-C18:0) + 0.010648 Phosphatidylethanolamine (14-methyl-hexadecanoyl, anteiso-C17) + 0.010648 Phosphatidylethanolamine (15-methyl-hexadecanoyl, iso-C17) + 0.010648 Phosphatidylglycerol (dioctadecanoyl, n-C18:0) + 0.010648 Phosphatidylglycerol (14-methyl-hexadecanoyl, anteiso-C17) + 0.010648 Phosphatidylglycerol (15-methyl-hexadecanoyl, iso-C17) + 0.15452 L-phenylalanine + 0.0030965 Protoheme + 0.18435 L-proline + Protein biosynthesis + 0.0030965 Putrescine + 0.0030965 Pyridoxal 5-phosphate + 0.0030965 Ubiquinone-8 + 0.0030965 Riboflavin + RNA transcription + 0.17946 L-serine + 0.0030965 Siroheme + 0.0030965 sulfate + 0.0030965 Spermidine + 0.0030965 5,6,7,8-Tetrahydrofolate + 0.0030965 Thiamine diphosphate + 0.21107 L-threonine + 0.047202 L-tryptophan + 0.12068 L-tyrosine + 0.025011 Undecaprenyl diphosphate + 0.090832 UTP + 0.35223 L-valine + 0.0030965 Zinc → 0.025011 Peptidoglycan polymer (n-1 subunits) + 40 ADP + 0.0030965 apoprotein + Produced biomass + 0.0030965 Cobinamide + 0.0030965 5,6-Dimethylbenzimidazole + 40 proton + 39.9969 hydrogenphosphate + 0.4846 Diphosphate | cytosol | - | - | -
FLVRx: flavin reductase (NAD) | proton + Nicotinamide adenine dinucleotide - reduced + Riboflavin → Nicotinamide adenine dinucleotide + Reduced riboflavin | cytosol | 1.5.1.36, 1.5.1.41 | A1SA_RS11525 | -
FRDO: frdo | Reduced ferredoxin + Nicotinamide adenine dinucleotide phosphate → Oxidized ferredoxin + proton + Nicotinamide adenine dinucleotide phosphate - reduced | cytosol | 1.18.1.2 | WP_000796332.1 or A1SA_RS16820 or WP_001287026.1 | -
HYD4: hydrogen:ferredoxin oxidoreductase | Reduced ferredoxin → Oxidized ferredoxin + Hydrogen | cytosol | 1.12.7.2 | - | -
HYD1pp: hydrogenase (ubiquinone-8: 2 protons), periplasmatic | Hydrogen [cytosol] + 2 proton [cytosol] + Ubiquinone-8 [cytosol] → 2 proton [periplasm] + Ubiquinol-8 [cytosol] | several | - | - | -
HYD2pp: Hydrogenase (menaquinone8: 2 protons), periplasmatic | Hydrogen [cytosol] + 2 proton [cytosol] + Menaquinone 8 [cytosol] → 2 proton [periplasm] + Menaquinol 8 [cytosol] | several | - | - | -
CYOmqpp: Cytochrome oxidase, proton pump (Menaquinol), periplasmatic | 4 proton [cytosol] + Menaquinol 8 [cytosol] + 0.5 O2 [cytosol] → Water [cytosol] + 4 proton [periplasm] + Menaquinone 8 [cytosol] | several | - | - | -
NADH10: NADH dehydrogenase (menaquinone-8 & 0 protons) | proton + Menaquinone 8 + Nicotinamide adenine dinucleotide - reduced → Menaquinol 8 + Nicotinamide adenine dinucleotide | cytosol | 1.6.5.3 | WP_000211045.1 or A1SA_RS07995 | -
CYTBD2pp: cytochrome oxidase bd (menaquinol-8: 2 protons), periplasmatic | 2 proton [cytosol] + Menaquinol 8 [cytosol] + 0.5 O2 [cytosol] → Water [cytosol] + 2 proton [periplasm] + Menaquinone 8 [cytosol] | several | - | - | -
DMSOR1: Dimethyl sulfoxide reductase (Menaquinol 8) | Dimethyl sulfoxide + Menaquinol 8 → Dimethyl sulfide + Water + Menaquinone 8 | cytosol | 1.8.5.3 | A1SA_RS09325 and A1SA_RS09320 and A1SA_RS09315 | -
DMSORmqpp: Dimethyl sulfoxide reductase (Menaquinol), periplasmatic | Dimethyl sulfoxide [periplasm] + Menaquinol 8 [cytosol] → Dimethyl sulfide [periplasm] + Water [periplasm] + Menaquinone 8 [cytosol] | several | - | - | -
NO2rPmqpp: Ammonia-forming cytochrome c nitrite reductase, periplasmic (Menaquinol), periplasmatic | 2 proton [periplasm] + 3 Menaquinol 8 [cytosol] + Nitrite [periplasm] → 2 Water [periplasm] + 3 Menaquinone 8 [cytosol] + Ammonium [periplasm] | several | - | - | -
NO3R2pp: Nitrate reductase (Menaquinol-8), periplasmatic | 2 proton [cytosol] + Menaquinol 8 [cytosol] + Nitrate [cytosol] → Water [cytosol] + 2 proton [periplasm] + Menaquinone 8 [cytosol] + Nitrite [cytosol] | several | - | - | -
NTRIR5: Cytochrome c nitrite reductase | 6 Ferricytochrome c + 2 Water + Ammonium ⇌ 6 Ferrocytochrome C + 8 proton + Nitrite | cytosol | 1.7.2.2 | A1SA_RS16040 | -
NO3rPmqpp: Respiratory nitrate reductase, periplasmic (Menaquinol), periplasmatic | Menaquinol 8 [cytosol] + Nitrate [periplasm] → Water [periplasm] + Menaquinone 8 [cytosol] + Nitrite [periplasm] | several | - | - | -
NO2rPuqpp: Ammonia-forming cytochrome c nitrite reductase, periplasmic (Ubiquinol), periplasmatic | 2 proton [periplasm] + Nitrite [periplasm] + 3 Ubiquinol-8 [cytosol] → 2 Water [periplasm] + Ammonium [periplasm] + 3 Ubiquinone-8 [cytosol] | several | - | - | -
TMAOR1: Trimethylamine N-oxide reductase (menaquinol 8) | proton + Menaquinol 8 + Trimethylamine N-oxide → Water + Menaquinone 8 + trimethylamine | cytosol | 1.6.6.9 | A1SA_RS09320 and A1SA_RS09315 and A1SA_RS09325 | -
TMAOR1epp: Trimethylamine N-oxide reductase menaquinol 8 (extracellular) irreversible, periplasmatic | proton [periplasm] + Menaquinol 8 [cytosol] + Trimethylamine N-oxide [periplasm] → Water [periplasm] + Menaquinone 8 [cytosol] + trimethylamine [periplasm] | several | - | - | -
TMAOR2epp: Trimethylamine N-oxide reductase demethylmenaquinol 8 (extracellular), periplasmatic | 2-Demethylmenaquinol 8 [cytosol] + proton [periplasm] + Trimethylamine N-oxide [periplasm] ⇌ 2-Demethylmenaquinone 8 [cytosol] + Water [periplasm] + trimethylamine [periplasm] | several | - | - | -
HYD3: Hydrogenase (Demethylmenaquinone-8: 2 protons) | 2-Demethylmenaquinone 8 + Hydrogen → 2-Demethylmenaquinol 8 | cytosol | 1.12.99.6 | (A1SA_RS08935 or A1SA_RS21395) and (A1SA_RS21410 or A1SA_RS08930) | -
DMSOR2: Dimethyl sulfoxide reductase (Demethylmenaquinol 8) | 2-Demethylmenaquinol 8 + Dimethyl sulfoxide → 2-Demethylmenaquinone 8 + Dimethyl sulfide + Water | cytosol | 1.8.5.3 | A1SA_RS09325 and A1SA_RS09315 and A1SA_RS09320 | -
NADH9: NADH dehydrogenase (demethylmenaquinone-8 & 0 protons) | 2-Demethylmenaquinone 8 + proton + Nicotinamide adenine dinucleotide - reduced → 2-Demethylmenaquinol 8 + Nicotinamide adenine dinucleotide | cytosol | 1.6.5.3 | WP_000211045.1 or A1SA_RS07995 | -
DMSORdmqpp: Dimethyl sulfoxide reductase (2-demethylmenaquinone), periplasmatic | 2-Demethylmenaquinol 8 [cytosol] + Dimethyl sulfoxide [periplasm] → 2-Demethylmenaquinone 8 [cytosol] + Dimethyl sulfide [periplasm] + Water [periplasm] | several | - | - | -
TMAOR2: Trimethylamine N-oxide reductase (demethylmenaquinol 8) | 2-Demethylmenaquinol 8 + proton + Trimethylamine N-oxide → 2-Demethylmenaquinone 8 + Water + trimethylamine | cytosol | 1.6.6.9 | A1SA_RS09315 and A1SA_RS09320 and A1SA_RS09325 | -
NADH5: NADH dehydrogenase (ubiquinone-8 ) | proton + Nicotinamide adenine dinucleotide - reduced + Ubiquinone-8 → Nicotinamide adenine dinucleotide + Ubiquinol-8 | cytosol | 1.6.5.3 | WP_000211045.1 or A1SA_RS07995 | -
NADH6pp: NADH dehydrogenase (ubiquinone-8 & 3.5 protons), periplasmatic | 4.5 proton [cytosol] + Nicotinamide adenine dinucleotide - reduced [cytosol] + Ubiquinone-8 [cytosol] → 3.5 proton [periplasm] + Nicotinamide adenine dinucleotide [cytosol] + Ubiquinol-8 [cytosol] | several | - | - | -
NO3R1pp: Nitrate reductase (Ubiquinol-8), periplasmatic | 2 proton [cytosol] + Nitrate [cytosol] + Ubiquinol-8 [cytosol] → Water [cytosol] + 2 proton [periplasm] + Nitrite [cytosol] + Ubiquinone-8 [cytosol] | several | - | - | -
NO3rPuqpp: Respiratory nitrate reductase, periplasmic (Ubiquinol), periplasmatic | Nitrate [periplasm] + Ubiquinol-8 [cytosol] → Water [periplasm] + Nitrite [periplasm] + Ubiquinone-8 [cytosol] | several | - | - | -